One subsystem of Model Exported from COBRA Toolbox (emilpaulitz/PCM), a genome-scale metabolic model of an organism or community that the file does not name: 8 reactions and 4 genes.

reaction | equation | compartment | EC | gene rule | PMID
beta-carotene 9-cis-all-trans isomerase | beta-Carotene ⇌ 9-cis-beta-Carotene | chloroplast | 5.2.1.14 | AT1G03055 | -
9-cis-beta-carotene:O2 oxidoreductase (9',10'-cleaving) | O2, oxygen + 9-cis-beta-Carotene ⇌ 9-cis-10'-Apo-beta-carotenal + beta-Ionone | chloroplast | 1.13.11.68 | AT2G44990 | -
9-cis-10'-apo-beta-carotenal:O2 oxidoreductase (14,15-cleaving, carlactone-forming) | 2 O2, oxygen + 9-cis-10'-Apo-beta-carotenal ⇌ Carlactone + (2E,4E,6E)-7-Hydroxy-4-methylhepta-2,4,6-trienal | chloroplast | 1.13.11.69 | AT4G32810 | -
R13560 | 3 O2, oxygen + 2 Carlactone ⇌ 2 H2O, water + 2 (11R)-Carlactonoic acid | chloroplast | 1.14.-.- | AT2G26170 | -
R13563 | O2, oxygen + 2 (11R)-Carlactonoic acid ⇌ 2 H2O, water + 2 5-Deoxystrigol | chloroplast | - | AT1G03055 | -
R08990 | O2, oxygen + 2 5-Deoxystrigol ⇌ 2 Strigol | chloroplast | 1.14.13.- | AT1G03055 | -
Strigol transporter | Strigol [chloroplast] → Strigol [cytosol] | several | - | - | -
Boundary reactions, chloroplast, leaves the system: (2E,4E,6E)-7-Hydroxy-4-methylhepta-2,4,6-trienal.

Subsystem: Strigol biosynthesis